A KEGG organism pathway
Organism: Halomonas sp. TD01 (Prokaryotes > Bacteria > other Gammaproteobacteria > Halomonas)
The steps and any description are KEGG's general ones. This genome's genes are matched to them by orthology.

Reactions:
* Malonyl-CoA + Acyl-carrier protein => Malonyl-[acyl-carrier protein]. Malonyl-CoA + Acyl-carrier protein <=> CoA + Malonyl-[acyl-carrier protein] (R01626, EC 2.3.1.39). Catalysed by [acyl-carrier-protein] S-malonyltransferase: HPTD01_2700.
* Apo-[acyl-carrier protein] => Acyl-carrier protein. CoA + Apo-[acyl-carrier protein] <=> Adenosine 3',5'-bisphosphate + Acyl-carrier protein (R01625, EC 2.7.8.7). Catalysed by holo-[acyl-carrier protein] synthase: HPTD01_2746.

Other genes on the map:
* HPTD01_2702: Acyl carrier protein [K02078]

Name of this pathway: Mycolic acid biosynthesis - Halomonas sp. TD01
KEGG pathway hbp00074
Class: Metabolism > Lipid metabolism
